AGORA2 Pseudomonas putida LS46: Pentose phosphate pathway
Organism: Pseudomonas putida LS46
21 reactions and 21 genes.
Reactions are grouped by the subsystem they have in other AGORA2 strains.

1. Deoxyribokinase, EC 2.7.1.15
   ATP + 2-deoxy-D-ribose => 2-deoxy-D-ribose 5-phosphate(2-) + ADP + H+  (cytoplasm)
   Genes: PPUTLS46_RS10515
   Rhea 30874; KEGG R02750; MetaNetX MNXR97781

2. Sedoheptulose 1,7-bisphosphate D-glyceraldehyde-3-phosphate-lyase, EC 4.1.2.13
   Sedoheptulose 1,7-bisphosphate <=> Dihydroxyacetone phosphate + D-Erythrose 4-phosphate  (cytoplasm)
   Genes: PPUTLS46_RS05845
   MetaNetX MNXR2186

3. Transaldolase, EC 2.2.1.2
   Glyceraldehyde 3-phosphate + Sedoheptulose 7-phosphate <=> D-Erythrose 4-phosphate + D-Fructose 6-phosphate  (cytoplasm)
   Genes: 1193146.3.1895_41.peg
   KEGG R01827; MetaNetX MNXR104715

4. Transketolase, EC 2.2.1.1
   D-Erythrose 4-phosphate + D-xylulose 5-phosphate(2-) <=> D-Fructose 6-phosphate + Glyceraldehyde 3-phosphate  (cytoplasm)
   Genes: 1193146.3.3450_42.peg
   KEGG R01830; MetaNetX MNXR104869

5. Transketolase, EC 2.2.1.1
   alpha-D-Ribose 5-phosphate + D-xylulose 5-phosphate(2-) <=> Glyceraldehyde 3-phosphate + Sedoheptulose 7-phosphate  (cytoplasm)
   Genes: 1193146.3.3450_42.peg
   MetaNetX MNXR104868

6. beta-D-Glucose-6-phosphateNADP+ 1-oxoreductase, EC 1.1.1.49
   beta-D-glucose 6-phosphate + NADP+ <=> 6-phospho-D-glucono-1,5-lactone + H+ + NADPH  (cytoplasm)
   Genes: 1193146.3.142_46.peg or 1193146.3.2998_46.peg or 1193146.3.4136_46.peg
   MetaNetX MNXR2456

7. Glucose 6-Phosphate Dehydrogenase, EC 1.1.1.363, 1.1.1.49
   D-Glucose 6-phosphate + NADP+ <=> 6-phospho-D-glucono-1,5-lactone + H+ + NADPH  (cytoplasm)
   Genes: 1193146.3.142_46.peg or 1193146.3.2998_46.peg or 1193146.3.4136_46.peg
   Rhea 15844; KEGG R00835; MetaNetX MNXR99907

8. 6-Phosphogluconolactonase, EC 3.1.1.31
   6-phospho-D-glucono-1,5-lactone + H2O => 6-Phospho-D-gluconate + H+  (cytoplasm)
   Genes: 1193146.3.4135_31.peg
   Rhea 12559; KEGG R02035; MetaNetX MNXR102539

9. 6-phosphogluconate dehydratase, EC 4.2.1.12
   6-Phospho-D-gluconate => 2-Dehydro-3-deoxy-D-gluconate 6-phosphate + H2O  (cytoplasm)
   Genes: 1193146.3.4148_2.peg
   MetaNetX MNXR1874

10. 2-dehydro-3-deoxy-phosphogluconate aldolase, EC 4.1.2.14
   2-Dehydro-3-deoxy-D-gluconate 6-phosphate => Glyceraldehyde 3-phosphate + Pyruvate  (cytoplasm)

11. Phosphogluconate Dehydrogenase, EC 1.1.1.351, 1.1.1.44
   6-Phospho-D-gluconate + NADP+ => CO2 + NADPH + D-ribulose 5-phosphate(2-)  (cytoplasm)
   Genes: 1193146.3.141_18.peg
   Rhea 10119; KEGG R01528; MetaNetX MNXR100389

12. Ribulose 5-Phosphate 3-Epimerase, EC 5.1.3.1
   D-ribulose 5-phosphate(2-) <=> D-xylulose 5-phosphate(2-)  (cytoplasm)
   Genes: PPUTLS46_RS24070
   KEGG R01529; MetaNetX MNXR104083

13. D-Xylulose 5-phosphate D-glyceraldehyde-3-phosphate-lyase, EC 4.1.2.22
   phosphate + D-xylulose 5-phosphate(2-) => Acetyl phosphate + Glyceraldehyde 3-phosphate + H2O  (cytoplasm)
   Genes: PPUTLS46_RS08435
   MetaNetX MNXR79509

14. Glucose dehydrogenase (ubiquinone-8 as acceptor), periplasmatic
   D-glucose [periplasm] + H2O [periplasm] + Ubiquinone-8 [cytoplasm] => D-gluconate [periplasm] + H+ [periplasm] + Ubiquinol-8 [cytoplasm]

15. beta-D-Glucose:quinone 1-oxoreductase (menaquinone)
   beta D-glucose + Menaquinone 8 <=> Gluconolactone + Menaquinol 8  (cytoplasm)
   Genes: 1193146.3.2542_17.peg or 1193146.3.4248_17.peg

16. D-Glucono-1,5-lactone lactonohydrolase, EC 3.1.1.17
   Gluconolactone + H2O <=> D-gluconate + H+  (cytoplasm)
   Genes: PPUTLS46_RS21570
   MetaNetX MNXR5689

17. gluconate 2-dehydrogenase (acceptor), EC 1.1.99.3
   FAD + D-gluconate => 2-Dehydro-D-gluconate + FADH2  (cytoplasm)
   Genes: PPUTLS46_RS09325 or PPUTLS46_RS09330 or PPUTLS46_RS09320
   MetaNetX MNXR82947

18. gluconokinase, EC 2.7.1.12
   ATP + D-gluconate => 6-Phospho-D-gluconate + ADP + H+  (cytoplasm)
   Genes: PPUTLS46_RS18085
   Rhea 19436; KEGG R01737; MetaNetX MNXR100390

19. beta-D-Glucose:quinone 1-oxoreductase (ubiquinone), irreversible
   beta D-glucose + Ubiquinone-8 => Gluconolactone + Ubiquinol-8  (cytoplasm)
   Genes: 1193146.3.2542_17.peg or 1193146.3.4248_17.peg

20. Ribokinase, EC 2.7.1.15
   ATP + D-ribose => ADP + H+ + alpha-D-Ribose 5-phosphate  (cytoplasm)
   Genes: PPUTLS46_RS10515
   MetaNetX MNXR103431

21. Phosphoribosylpyrophosphate Synthetase, EC 2.7.6.1
   ATP + alpha-D-Ribose 5-phosphate <=> AMP + H+ + 5-Phospho-alpha-D-ribose 1-diphosphate  (cytoplasm)
   Genes: PPUTLS46_RS18760 or PPUTLS46_RS01290
   MetaNetX MNXR103215

Genes: PPUTLS46_RS09325, PPUTLS46_RS09330, PPUTLS46_RS09320, PPUTLS46_RS10515, 1193146.3.4148_2.peg, PPUTLS46_RS05845, PPUTLS46_RS21570, 1193146.3.142_46.peg, 1193146.3.2998_46.peg, 1193146.3.4136_46.peg, 1193146.3.141_18.peg, PPUTLS46_RS18085, 1193146.3.2542_17.peg, 1193146.3.4248_17.peg, 1193146.3.4135_31.peg, PPUTLS46_RS18760, PPUTLS46_RS01290, PPUTLS46_RS24070, 1193146.3.1895_41.peg, 1193146.3.3450_42.peg, PPUTLS46_RS08435